A KEGG organism pathway
Organism: Sphingobium cloacae (Prokaryotes > Bacteria > Alphaproteobacteria > Sphingobium)
Genes are placed on KEGG's reference pathway by orthology. The organism may not use every step.
Only part of this genome's gene assignments is listed here.

Reactions
  2-Hydroxy-2,4-pentadienoate => 4-Hydroxy-2-oxopentanoate. 2-Hydroxy-2,4-pentadienoate + H2O <=> 4-Hydroxy-2-oxopentanoate (R02601, EC 4.2.1.80). Catalysed by 2-keto-4-pentenoate hydratase: SCLO_1013990.
  trans-Cinnamate => cis-3-(3-Carboxyethenyl)-3,5-cyclohexadiene-1,2-diol. trans-Cinnamate + Oxygen + NADH + H+ <=> cis-3-(3-Carboxyethenyl)-3,5-cyclohexadiene-1,2-diol + NAD+ (R06783, EC 1.14.12.19). Catalysed by 3-phenylpropionate/trans-cinnamate dioxygenase ferredoxin reductase component: SCLO_1012290.
  trans-3-Hydroxycinnamate => trans-2,3-Dihydroxycinnamate. trans-3-Hydroxycinnamate + Oxygen + NADH + H+ <=> trans-2,3-Dihydroxycinnamate + H2O + NAD+ (R06787, EC 1.14.13.127). Catalysed by 3-(3-hydroxy-phenyl)propionate hydroxylase: opdA (SCLO_3000700), nmoA (SCLO_4000240).
  2-Carboxy-2,5-dihydro-5-oxofuran-2-acetate => 2-Oxo-2,3-dihydrofuran-5-acetate. 2-Carboxy-2,5-dihydro-5-oxofuran-2-acetate <=> 2-Oxo-2,3-dihydrofuran-5-acetate + CO2 (R03470, EC 4.1.1.44). Catalysed by 4-carboxymuconolactone decarboxylase: SCLO_1013910.
  Phenol => 4-Hydroxybenzoate. 4-Hydroxybenzoate <=> Phenol + CO2 (R01238, EC 4.1.1.61). Catalysed by flavin prenyltransferase: SCLO_1031400.
  epsilon-Caprolactone => 6-Hydroxyhexanoic acid. epsilon-Caprolactone + H2O <=> 6-Hydroxyhexanoic acid (R03751, EC 3.1.1.17). Catalysed by gluconolactonase: SCLO_1000150, SCLO_1006260.
  2-Chloromaleylacetate => 2-Maleylacetate. 2-Chloromaleylacetate + NADH <=> 2-Maleylacetate + NAD+ + Cl- (R05355, EC 1.3.1.32). Catalysed by maleylacetate reductase: SCLO_5000170, hqdD (SCLO_6000320).
  3-(3-Hydroxyphenyl)propanoic acid => 3-(2,3-Dihydroxyphenyl)propanoate. 3-(3-Hydroxyphenyl)propanoic acid + Oxygen + NADH + H+ <=> 3-(2,3-Dihydroxyphenyl)propanoate + H2O + NAD+ (R06786, EC 1.14.13.127). Catalysed by 3-(3-hydroxy-phenyl)propionate hydroxylase: opdA, nmoA.
  Phenylpropanoate => cis-3-(Carboxy-ethyl)-3,5-cyclo-hexadiene-1,2-diol. Phenylpropanoate + Oxygen + NADH + H+ <=> cis-3-(Carboxy-ethyl)-3,5-cyclo-hexadiene-1,2-diol + NAD+ (R06782, EC 1.14.12.19). Catalysed by 3-phenylpropionate/trans-cinnamate dioxygenase ferredoxin reductase component: SCLO_1012290.
  1-Hydroxymethylnaphthalene => 1-Naphthaldehyde. 1-Hydroxymethylnaphthalene + NAD+ <=> 1-Naphthaldehyde + NADH + H+ (R06917, EC 1.1.1.1). Catalysed by S-(hydroxymethyl)glutathione dehydrogenase / alcohol dehydrogenase: SCLO_1021540, SCLO_1030160, SCLO_3000690, SCLO_4000230; alcohol dehydrogenase, propanol-preferring: SCLO_2000520.
  (2-Naphthyl)methanol => 2-Naphthaldehyde. (2-Naphthyl)methanol + NAD+ <=> 2-Naphthaldehyde + NADH + H+ (R06927, EC 1.1.1.1). Catalysed by S-(hydroxymethyl)glutathione dehydrogenase / alcohol dehydrogenase: SCLO_1021540, SCLO_1030160, SCLO_3000690, SCLO_4000230; alcohol dehydrogenase, propanol-preferring: SCLO_2000520.
  2-Bromomaleylacetate => 2-Maleylacetate. 2-Bromomaleylacetate + NADH + H+ <=> 2-Maleylacetate + NAD+ + Bromide (R07781, EC 1.3.1.32). Catalysed by maleylacetate reductase: SCLO_5000170, hqdD.

The pathway described above: Degradation of aromatic compounds - Sphingobium cloacae
KEGG pathway sclo01220
Class: Pathway map
